Exchange and demand reactions in an organism or community that the file does not name
Subsystem of jmc_SalMet (jeremymchacon/comets_protocols), a genome-scale metabolic model of an organism or community that the file does not name. It holds 54 reactions.

Boundary reactions, extracellular space, both ways: 2 Aminoethyl phosphonate; D-Glycerate 2-phosphate; 3-Phospho-D-glycerate; L-alagly; ala-L-Thr-L; ala-L-asp-L; ala-L-gln-L; ala-L-glu-L; ala-L-his-L; ala-L-leu-L; ampcln; ascb-L; asp-D; cam; cftxm; Chitobiose C16H28N2O11; citr-L; cpfxn; Dodecanoate (n-C12:0); Dihydroxyacetone; Ferrichrome; flqn; galctr-D; glc-D; glcn-D; gly-asn-L; gly-asp-L; gly-gln-L; gly-glu-L; gly-met-L; gly-pro-L; (R)-Glycerate; Isocitrate; lyx-L; lpscore-ST; Maltopentaose; Maltotetraose; met-L-ala-L; L methionine R oxide C5H11NO3S; L Methionine S oxide C5H11NO3S; Superoxide anion; oa-ST; Oxaloacetate; orn-L; Penicillin G C16H18N2O4S; Phosphoenolpyruvate; N Ribosylnicotinamide C11H15N2O5; tartr-D; tartr-L; Tricarballylate; Tridecanoate C13H25O2; Trithionate; ttton; Undecaprenyl diphosphate galactose-rhamnose-mannose-abequose-acetyl.